One subsystem of NT5042 (franciscozorrilla/melanie_screen_GEMs), a genome-scale metabolic model of an organism or community that the file does not name: 95 reactions and 55 genes.
The model file names no subsystems; reactions are grouped by the subsystem or pathway that their identifiers have in BiGG, VMH, KEGG or MetaCyc, so a group may be only a fragment of its pathway.

1. 4-aminobenzoate synthase, EC 4.1.3.38
   4-amino-4-deoxychorismate -> 4-Aminobenzoate + H+ + Pyruvate  (cytosol)
   Genes: NC_014334_2_1514

2. Dihydropteroate synthase, EC 2.5.1.15
   4-Aminobenzoate + 6-hydroxymethyl-dihydropterin pyrophosphate -> Dihydropteroate + Diphosphate  (cytosol)

3. Dihydrofolate synthase, EC 6.3.2.17
   ATP + Dihydropteroate + L-Glutamate -> ADP + 7,8-Dihydrofolate + H+ + Phosphate  (cytosol)
   Genes: NC_014334_2_1121

4. Dihydrofolate reductase, EC 1.5.1.3
   7,8-Dihydrofolate + H+ + NADPH <-> NADP+ + 5,6,7,8-Tetrahydrofolate  (cytosol)
   Genes: NC_014334_2_1247

5. 1-deoxy-D-xylulose 5-phosphate synthase, EC 2.2.1.7
   Glyceraldehyde 3-phosphate + H+ + Pyruvate -> CO2 + 1-deoxy-D-xylulose 5-phosphate  (cytosol)

6. 1-deoxy-D-xylulose reductoisomerase, EC 1.1.1.267
   1-deoxy-D-xylulose 5-phosphate + H+ + NADPH -> 2-C-methyl-D-erythritol 4-phosphate + NADP+  (cytosol)

7. 2-C-methyl-D-erythritol 4-phosphate cytidylyltransferase, EC 2.7.7.60
   2-C-methyl-D-erythritol 4-phosphate + CTP + H+ -> 4-(cytidine 5'-diphospho)-2-C-methyl-D-erythritol + Diphosphate  (cytosol)

8. 4-(cytidine 5'-diphospho)-2-C-methyl-D-erythritol kinase, EC 2.7.1.148
   4-(cytidine 5'-diphospho)-2-C-methyl-D-erythritol + ATP -> 2-phospho-4-(cytidine 5'-diphospho)-2-C-methyl-D-erythritol + ADP + H+  (cytosol)
   Genes: NC_014334_2_2329

9. 2-C-methyl-D-erythritol 2,4-cyclodiphosphate synthase, EC 4.6.1.12
   2-phospho-4-(cytidine 5'-diphospho)-2-C-methyl-D-erythritol -> 2-C-methyl-D-erythritol 2,4-cyclodiphosphate + CMP  (cytosol)

10. 2C-methyl-D-erythritol 2,4 cyclodiphosphate dehydratase
   2-C-methyl-D-erythritol 2,4-cyclodiphosphate + NADH -> 1-hydroxy-2-methyl-2-(E)-butenyl 4-diphosphate + H2O + NAD+  (cytosol)

11. 1-hydroxy-2-methyl-2-(E)-butenyl 4-diphosphate reductase (dmpp), EC 1.17.1.2
   H+ + 1-hydroxy-2-methyl-2-(E)-butenyl 4-diphosphate + NADH -> Dimethylallyl diphosphate + H2O + NAD+  (cytosol)
   Genes: NC_014334_2_1238

12. Dimethylallyltranstransferase, EC 2.5.1.1
   Dimethylallyl diphosphate + Isopentenyl diphosphate -> Geranyl diphosphate + Diphosphate  (cytosol)
   Genes: NC_014334_2_1481

13. Geranyltranstransferase, EC 2.5.1.10
   Geranyl diphosphate + Isopentenyl diphosphate -> Farnesyl diphosphate + Diphosphate  (cytosol)
   Genes: NC_014334_2_1481

14. Octaprenyl pyrophosphate synthase, EC 2.5.1.90
   Farnesyl diphosphate + 5 Isopentenyl diphosphate -> All-trans-Octaprenyl diphosphate + 5 Diphosphate  (cytosol)
   Genes: NC_014334_2_1945

15. 1,4-dihydroxy-2-naphthoate octaprenyltransferase
   1,4-Dihydroxy-2-naphthoate + All-trans-Octaprenyl diphosphate -> 2-Demethylmenaquinone 8 + CO2 + H+ + Diphosphate  (cytosol)
   Genes: NC_014334_2_2070

16. S-adenosylmethione:2-demethylmenaquinone methyltransferase
   2-Demethylmenaquinone 8 + S-Adenosyl-L-methionine -> S-Adenosyl-L-homocysteine + H+ + Menaquinone 8  (cytosol)

17. Isopentenyl-diphosphate D-isomerase, EC 5.3.3.2
   Isopentenyl diphosphate <-> Dimethylallyl diphosphate  (cytosol)
   Genes: NC_014334_2_1347

18. 1-hydroxy-2-methyl-2-(E)-butenyl 4-diphosphate reductase (ipdp), EC 1.17.1.2
   H+ + 1-hydroxy-2-methyl-2-(E)-butenyl 4-diphosphate + NADH -> H2O + Isopentenyl diphosphate + NAD+  (cytosol)
   Genes: NC_014334_2_1238

19. Pyridoxine 5'-phosphate synthase
   1-deoxy-D-xylulose 5-phosphate + NAD+ + O-Phospho-4-hydroxy-L-threonine -> CO2 + H+ + 2 H2O + NADH + Pyridoxine 5'-phosphate + Phosphate  (cytosol)
   Genes: NC_014334_2_2461

20. Pyridoxine 5'-phosphate oxidase (anaerboic
   NAD+ + Pyridoxine 5'-phosphate -> H+ + NADH + Pyridoxal 5'-phosphate  (cytosol)

21. Pyridoxal 5-phosphate phosphatase, EC 3.1.3.74
   H2O + Pyridoxal 5'-phosphate -> Phosphate + Pyridoxal  (cytosol)
   Genes: NC_014334_2_2383 or NC_014334_2_2489 or NC_014334_2_408 or NC_014334_2_709 or NC_014334_2_849

22. Pyridoxal kinase, EC 2.7.1.35
   ATP + Pyridoxal -> ADP + H+ + Pyridoxal 5'-phosphate  (cytosol)
   Genes: NC_014334_2_504

23. Pyridoxine 5-phosphate phosphatase, EC 3.1.3.74
   H2O + Pyridoxine 5'-phosphate -> Phosphate + Pyridoxine  (cytosol)
   Genes: NC_014334_2_2383 or NC_014334_2_2489 or NC_014334_2_709

24. Pyridoxine kinase, EC 2.7.1.35
   ATP + Pyridoxine -> ADP + H+ + Pyridoxine 5'-phosphate  (cytosol)
   Genes: NC_014334_2_504

25. Biotin synthase, EC 2.8.1.6
   Dethiobiotin + 2 Sulfur <-> Biotin + Hydrogen sulfide  (cytosol)

26. Erythrose 4-phosphate dehydrogenase, EC 1.2.1.72
   D-Erythrose 4-phosphate + H2O + NAD+ <-> 4-Phospho-D-erythronate + 2 H+ + NADH  (cytosol)

27. Erythronate 4-phosphate (4per) dehydrogenase, EC 1.1.1.290
   4-Phospho-D-erythronate + NAD+ <-> H+ + NADH + 2-Oxo-3-hydroxy-4-phosphobutanoate  (cytosol)

28. O-Phospho-4-hydroxy-L-threonine:2-oxoglutarate aminotransferase, EC 2.6.1.52
   L-Glutamate + 2-Oxo-3-hydroxy-4-phosphobutanoate <-> 2-Oxoglutarate + O-Phospho-4-hydroxy-L-threonine  (cytosol)

29. 4-Hydroxy-L-threonine synthase, EC 4.2.3.1
   H2O + O-Phospho-4-hydroxy-L-threonine -> 4-Hydroxy-L-threonine + Phosphate  (cytosol)
   Genes: NC_014334_2_1928

30. 4-Hydroxy-L-threonine kinase, EC 2.7.1
   4-Hydroxy-L-threonine + ATP -> ADP + H+ + O-Phospho-4-hydroxy-L-threonine  (cytosol)

31. Fe(III) reduction
   FADH2 + 2 Fe3+ -> FAD + 2 Fe2+ + 2 H+  (cytosol)

32. Ferrochelatase, EC 4.99.1.1
   Fe2+ + Protoporphyrin -> 2 H+ + Protoheme  (cytosol)
   Genes: NC_014334_2_1760

33. ISC [2Fe-2S] Synthesis II
   FADH2 + 2 Fe2+ + 2 IscS with bound sulfur + IscU with bound [2Fe-2S] cluster -> FAD + 6 H+ + 2 IscS sulfur acceptor protein + IscU with two bound [2Fe-2S] clusters  (cytosol)
   Genes: NC_014334_2_1157 or (NC_014334_2_1055 and NC_014334_2_1157)

34. ISC Cysteine desulfuration
   L-Cysteine + IscS sulfur acceptor protein -> L-Alanine + IscS with bound sulfur  (cytosol)
   Genes: NC_014334_2_1157

35. ISC [2Fe-2S] regeneration
   [2Fe-1S] desulfurated iron-sulfur cluster + IscS with bound sulfur + IscU scaffold protein -> 4 H+ + IscS sulfur acceptor protein + IscU with bound [2Fe-2S] cluster  (cytosol)
   Genes: NC_014334_2_1157 or (NC_014334_2_1055 and NC_014334_2_1157)

36. ISC [2Fe-2S] Transfer
   4 H+ + IscU with bound [2Fe-2S] cluster -> [2Fe-2S] iron-sulfur cluster + IscU scaffold protein  (cytosol)
   Genes: NC_014334_2_1055 or NC_014334_2_1157

37. Biotin synthase
   [2Fe-2S] iron-sulfur cluster + S-Adenosyl-L-methionine + Dethiobiotin -> [2Fe-1S] desulfurated iron-sulfur cluster + Biotin + 5'-Deoxyadenosine + H+ + L-Methionine  (cytosol)

38. SUF [2Fe-2S] regeneration
   [2Fe-1S] desulfurated iron-sulfur cluster + ATP + H2O + SufBCD scaffold complex + SufSE with bound sulfur -> ADP + 5 H+ + Phosphate + SufBCD with bound [2Fe-2S] cluster + SufSE sulfur acceptor complex  (cytosol)
   Genes: (NC_014334_2_1052 and NC_014334_2_1053) or (NC_014334_2_1052 and NC_014334_2_1053 and NC_014334_2_1054) or (NC_014334_2_1052 and NC_014334_2_1053 and NC_014334_2_1056) or (NC_014334_2_1052 and NC_014334_2_1053 and NC_014334_2_1054 and NC_014334_2_1056)

39. SUF [2Fe-2S] Synthesis II
   ATP + FADH2 + 2 Fe2+ + H2O + SufBCD with bound [2Fe-2S] cluster + 2 SufSE with bound sulfur -> ADP + FAD + 7 H+ + Phosphate + SufBCD with two bound [2Fe-2S] clusters + 2 SufSE sulfur acceptor complex  (cytosol)
   Genes: (NC_014334_2_1052 and NC_014334_2_1053) or (NC_014334_2_1052 and NC_014334_2_1053 and NC_014334_2_1054) or (NC_014334_2_1052 and NC_014334_2_1053 and NC_014334_2_1056) or (NC_014334_2_1052 and NC_014334_2_1053 and NC_014334_2_1054 and NC_014334_2_1056)

40. SUF [4Fe-4S] Reduction
   FADH2 + 2 H+ + SufBCD with two bound [2Fe-2S] clusters -> FAD + SufBCD with bound [4Fe-4S] cluster  (cytosol)
   Genes: (NC_014334_2_1052 and NC_014334_2_1053) or (NC_014334_2_1052 and NC_014334_2_1053 and NC_014334_2_1056)

41. SUF [4Fe-4S] Transfer
   4 H+ + SufBCD with bound [4Fe-4S] cluster -> [4Fe-4S] iron-sulfur cluster + SufBCD scaffold complex  (cytosol)
   Genes: NC_014334_2_1052 and NC_014334_2_1053 and NC_014334_2_1056

42. Lipoate synthase
   [4Fe-4S] iron-sulfur cluster + 2 S-Adenosyl-L-methionine + H+ + NAD+ + Octanoate (protein bound) -> [2Fe-2S] iron-sulfur cluster + 2 5'-Deoxyadenosine + 2 Fe2+ + Lipoate (protein bound) + 2 L-Methionine + NADH  (cytosol)

43. 5'-deoxyadenosine nuclosidase
   5'-Deoxyadenosine + H2O -> 5'-deoxyribose + Adenine  (cytosol)
   Genes: NC_014334_2_1156

44. SUF Cysteine desulfuration
   L-Cysteine + SufSE sulfur acceptor complex -> L-Alanine + SufSE with bound sulfur  (cytosol)
   Genes: NC_014334_2_1054

45. SUF [2Fe-2S] Transfer
   4 H+ + SufBCD with bound [2Fe-2S] cluster -> [2Fe-2S] iron-sulfur cluster + SufBCD scaffold complex  (cytosol)
   Genes: NC_014334_2_1052 and NC_014334_2_1053 and NC_014334_2_1056

46. ISC [4Fe-4S] Reduction
   FADH2 + 2 H+ + IscU with two bound [2Fe-2S] clusters -> FAD + IscU with bound [4Fe-4S] cluster  (cytosol)
   Genes: NC_014334_2_1055 or NC_014334_2_1157

47. ISC [4Fe-4S] Transfer
   4 H+ + IscU with bound [4Fe-4S] cluster -> [4Fe-4S] iron-sulfur cluster + IscU scaffold protein  (cytosol)
   Genes: NC_014334_2_1055 or NC_014334_2_1157

48. Flavin reductase, EC 1.5.1.41
   H+ + NADPH + Riboflavin -> NADP+ + Reduced riboflavin  (cytosol)
   Genes: NC_014334_2_1281

49. Flavin reductase (NAD), EC 1.5.1.41
   H+ + NADH + Riboflavin -> NAD+ + Reduced riboflavin  (cytosol)
   Genes: NC_014334_2_1281

50. Glutathione oxidoreductase, EC 1.8.1.7
   Oxidized glutathione + H+ + NADPH <-> 2 Reduced glutathione + NADP+  (cytosol)
   Genes: NC_011352_1_27 or NC_014334_2_1960 or NC_014334_2_2366

51. GTP cyclohydrolase I, EC 3.5.4.16
   GTP + H2O -> 2-Amino-4-hydroxy-6-(erythro-1,2,3-trihydroxypropyl)dihydropteridine triphosphate + Formate + H+  (cytosol)

52. Dihydroneopterin triphosphate pyrophosphatase, EC 3.6.1.67
   2-Amino-4-hydroxy-6-(erythro-1,2,3-trihydroxypropyl)dihydropteridine triphosphate + H2O -> Dihydroneopterin monophosphate + H+ + Diphosphate  (cytosol)
   Genes: NC_014334_2_1235

53. Dihydroneopterin monophosphate dephosphorylase, EC 3.6.1.-
   Dihydroneopterin monophosphate + H2O -> Dihydroneopterin + Phosphate  (cytosol)
   Genes: NC_014334_2_1235

54. Dihydroneopterin aldolase reversible, EC 4.1.2.25
   Dihydroneopterin <-> 6-hydroxymethyl dihydropterin + Glycolaldehyde  (cytosol)

55. 6-hydroxymethyl-dihydropterin pyrophosphokinase, EC 2.7.6.3
   6-hydroxymethyl dihydropterin + ATP -> 6-hydroxymethyl-dihydropterin pyrophosphate + AMP + H+  (cytosol)

56. GTP diphosphokinase, EC 2.7.6.5
   ATP + GTP -> AMP + Guanosine 3'-diphosphate 5'-triphosphate + H+  (cytosol)
   Genes: NC_014334_2_1383 or NC_014334_2_755

57. Guanosine 3'-diphosphate 5'-triphosphate 3'-diphosphatase, EC 3.1.7.2
   Guanosine 3'-diphosphate 5'-triphosphate + H2O -> GTP + Diphosphate  (cytosol)

58. Hydroxyethylthiazole kinase, EC 2.7.1.50
   4-Methyl-5-(2-hydroxyethyl)-thiazole + ATP -> 4-Methyl-5-(2-phosphoethyl)-thiazole + ADP + H+  (cytosol)
   Genes: NC_014334_2_330

59. Thiamine-phosphate diphosphorylase, EC 2.5.1.3
   2-Methyl-4-amino-5-hydroxymethylpyrimidine diphosphate + 4-Methyl-5-(2-phosphoethyl)-thiazole + H+ -> Diphosphate + Thiamin monophosphate  (cytosol)
   Genes: NC_014334_2_331 or NC_014334_2_332

60. Thiamine-phosphate kinase, EC 2.7.4.16
   ATP + Thiamin monophosphate -> ADP + Thiamine diphosphate  (cytosol)

61. Acidphosphatase, EC 3.1.3.2
   2 H2O + Thiamine diphosphate -> H+ + 2 Phosphate + Thiamin  (cytosol)

62. Thiamine kinase, EC 2.7.1.89
   ATP + Thiamin -> ADP + H+ + Thiamin monophosphate  (cytosol)
   Genes: NC_014334_2_1561

63. Hydroxymethylpyrimidine kinase (ATP), EC 2.7.1.49
   4-Amino-5-hydroxymethyl-2-methylpyrimidine + ATP -> 4-Amino-2-methyl-5-phosphomethylpyrimidine + ADP + H+  (cytosol)
   Genes: NC_014334_2_332 or NC_014334_2_504

64. Phosphomethylpyrimidine kinase, EC 2.7.4.7
   4-Amino-2-methyl-5-phosphomethylpyrimidine + ATP -> 2-Methyl-4-amino-5-hydroxymethylpyrimidine diphosphate + ADP  (cytosol)
   Genes: NC_014334_2_332 or NC_014334_2_588

65. 2-Methyl-4-amino-5-hydroxymethylpyrimidine diphosphatase
   2-Methyl-4-amino-5-hydroxymethylpyrimidine diphosphate + H2O -> 4-Amino-2-methyl-5-phosphomethylpyrimidine + H+ + Phosphate  (cytosol)
   Genes: NC_014334_2_408 or NC_014334_2_849

66. Isochorismate synthase, EC 5.4.4.2
   Chorismate <-> Isochorismate  (cytosol)

67. NAD diphosphatase, EC 3.6.1.9
   H2O + NAD+ -> AMP + 2 H+ + NMN  (cytosol)
   Genes: NC_014334_2_931

68. Nicotinamide-nucleotide adenylyltransferase, EC 2.7.7.18
   ATP + H+ + NMN -> NAD+ + Diphosphate  (cytosol)
   Genes: NC_014334_2_1531

69. NAD kinase, EC 2.7.1.23
   ATP + NAD+ -> ADP + H+ + NADP+  (cytosol)
   Genes: NC_014334_2_756

70. NAD synthase (nh3), EC 6.3.1.5
   ATP + Deamino-NAD+ + Ammonium -> AMP + H+ + NAD+ + Diphosphate  (cytosol)
   Genes: NC_014334_2_1642

71. Nicotinamidase, EC 3.5.1.19
   H2O + Nicotinamide -> Nicotinate + Ammonium  (cytosol)
   Genes: NC_014334_2_2533 or NC_014334_2_2585

72. Octanoate non-lipoylated apo domain ligase
   ATP + H+ + Octanoate (n-C8:0) -> AMP + Octanoate (protein bound) + Diphosphate  (cytosol)
   Genes: NC_014334_2_1328

73. Pantothenate kinase, EC 2.7.1.33
   ATP + (R)-Pantothenate -> D-4'-Phosphopantothenate + ADP + H+  (cytosol)
   Genes: NC_014334_2_1749

74. Phosphopantothenate-cysteine ligase, EC 6.3.2.5
   D-4'-Phosphopantothenate + CTP + L-Cysteine -> N-((R)-4-Phosphopantothenoyl)-L-cysteine + CMP + H+ + Diphosphate  (cytosol)
   Genes: NC_014334_2_1472

75. Phosphopantothenoylcysteine decarboxylase, EC 4.1.1.36
   N-((R)-4-Phosphopantothenoyl)-L-cysteine + H+ -> CO2 + Pantetheine 4'-phosphate  (cytosol)
   Genes: NC_014334_2_1472

76. Pantetheine-phosphate adenylyltransferase, EC 2.7.7.3
   ATP + H+ + Pantetheine 4'-phosphate -> Dephospho-CoA + Diphosphate  (cytosol)
   Genes: NC_014334_2_1185

77. Dephospho-CoA kinase, EC 2.7.1.24
   ATP + Dephospho-CoA -> ADP + CoA + H+  (cytosol)
   Genes: NC_014334_2_1551

78. Riboflavin kinase, EC 2.7.1.26
   ATP + Riboflavin -> ADP + FMN + H+  (cytosol)
   Genes: NC_014334_2_1412

79. FMN adenylyltransferase, EC 2.7.7.2
   ATP + FMN + H+ -> FAD + Diphosphate  (cytosol)
   Genes: NC_014334_2_1412

80. FMN reductase, EC 1.5.1.42
   FMN + H+ + NADH -> Reduced FMN + NAD+  (cytosol)
   Genes: NC_014334_2_2172

81. Ribosylnicotinamide kinase, EC 2.7.1.22
   ATP + N Ribosylnicotinamide C11H15N2O5 -> ADP + H+ + NMN  (cytosol)
   Genes: NC_014334_2_581

82. O-succinylbenzoate-CoA synthase, EC 4.2.1.113
   2-Succinyl-6-hydroxy-2,4-cyclohexadiene-1-carboxylate -> H2O + O-Succinylbenzoate  (cytosol)
   Genes: NC_014334_2_2536

83. O-succinylbenzoate-CoA ligase, EC 6.2.1.26
   ATP + CoA + O-Succinylbenzoate -> AMP + Diphosphate + O-Succinylbenzoyl-CoA  (cytosol)

84. Naphthoate synthase, EC 4.1.3.36
   O-Succinylbenzoyl-CoA -> CoA + 1,4-Dihydroxy-2-naphthoate  (cytosol)

85. Coproporphyrinogen oxidase (O2 required), EC 1.3.3.3
   Coproporphyrinogen III + 2 H+ + O2 -> 2 CO2 + 2 H2O + Protoporphyrinogen IX  (cytosol)
   Genes: NC_014334_2_1411

86. Protoporphyrinogen oxidase (aerobic), EC 1.3.3.4
   1.5 O2 + Protoporphyrinogen IX -> 3 H2O + Protoporphyrin  (cytosol)
   Genes: NC_014334_2_1027

87. Glutamate-1-semialdehyde aminotransferase, EC 5.4.3.8
   L-Glutamate 1-semialdehyde <-> 5-Amino-4-oxopentanoate  (cytosol)

88. Porphobilinogen synthase, EC 4.2.1.24
   2 5-Amino-4-oxopentanoate -> H+ + 2 H2O + Porphobilinogen  (cytosol)

89. Hydroxymethylbilane synthase, EC 4.3.1.8
   H2O + 4 Porphobilinogen -> Hydroxymethylbilane + 4 Ammonium  (cytosol)

90. Uroporphyrinogen-III synthase, EC 4.2.1.75
   Hydroxymethylbilane -> H2O + Uroporphyrinogen III  (cytosol)

91. Uroporphyrinogen decarboxylase (uroporphyrinogen III), EC 4.1.1.37
   4 H+ + Uroporphyrinogen III -> 4 CO2 + Coproporphyrinogen III  (cytosol)

92. Glutamyl-tRNA reductase, EC 1.2.1.70
   L-Glutamyl-tRNA(Glu) + H+ + NADPH -> L-Glutamate 1-semialdehyde + NADP+ + TRNA (Glu)  (cytosol)

93. Glutamyl-tRNA synthetase, EC 6.1.1.24
   ATP + L-Glutamate + TRNA (Glu) -> AMP + L-Glutamyl-tRNA(Glu) + Diphosphate  (cytosol)
   Genes: NC_014334_2_2088

94. Hypothetical enyme, EC 3.1.3.74
   H2O + Pyridoxamine 5'-phosphate -> Phosphate + Pyridoxamine  (cytosol)
   Genes: NC_014334_2_709

95. Pyridoxamine kinase, EC 2.7.1.35
   ATP + Pyridoxamine -> ADP + H+ + Pyridoxamine 5'-phosphate  (cytosol)
   Genes: NC_014334_2_504

Genes: NC_014334_2_408, NC_014334_2_849, NC_014334_2_1928, NC_014334_2_1156, NC_014334_2_1514, NC_014334_2_2329, NC_014334_2_1411, NC_014334_2_1247, NC_014334_2_1121, NC_014334_2_2070, NC_014334_2_1481, NC_014334_2_1238, NC_014334_2_1235, NC_014334_2_1551, NC_014334_2_1760, NC_014334_2_1281, NC_014334_2_1412, NC_014334_2_2172, NC_014334_2_2088, NC_011352_1_27, NC_014334_2_1960, NC_014334_2_2366, NC_014334_2_1383, NC_014334_2_755, NC_014334_2_330, NC_014334_2_332, NC_014334_2_504, NC_014334_2_709, NC_014334_2_1157, NC_014334_2_1055, NC_014334_2_1347, NC_014334_2_931, NC_014334_2_756, NC_014334_2_1642, NC_014334_2_1531, NC_014334_2_2533, NC_014334_2_2585, NC_014334_2_1945, NC_014334_2_1328, NC_014334_2_2461, NC_014334_2_2383, NC_014334_2_2489, NC_014334_2_588, NC_014334_2_1749, NC_014334_2_1472, NC_014334_2_1027, NC_014334_2_1185, NC_014334_2_581, NC_014334_2_1052, NC_014334_2_1053, NC_014334_2_1054, NC_014334_2_1056, NC_014334_2_2536, NC_014334_2_1561, NC_014334_2_331

Subsystem: Cofactor and Prosthetic Group Biosynthesis